# Nucleotide metabolism - Burkholderia metallica
KEGG pathway bmec01232
Organism: Burkholderia metallica (Prokaryotes > Bacteria > Betaproteobacteria > Burkholderia)
Projected from a reference pathway through KEGG orthologs, so not all of it need apply to this organism.
Class: Pathway map

Deoxyribonucleotide biosynthesis, ADP/GDP/CDP/UDP => dATP/dGTP/dCTP/dUTP (module M00053, complete in this genome):
Step 1: ADP => dADP. dADP + Thioredoxin disulfide + H2O <=> Thioredoxin + ADP (R02017, EC 1.17.4.1). Catalysed by ribonucleoside-diphosphate reductase alpha chain: WJ16_02595; ribonucleoside-diphosphate reductase beta chain: WJ16_02600.
Step 2: dADP <=> dATP. ATP + dADP <=> ADP + dATP (R01137, EC 2.7.4.6). Catalysed by nucleoside-diphosphate kinase: WJ16_09305.
Step 3: New starting compound: GDP => dGDP. dGDP + Thioredoxin disulfide + H2O <=> GDP + Thioredoxin (R02019, EC 1.17.4.1). Catalysed by ribonucleoside-diphosphate reductase alpha chain: WJ16_02595; ribonucleoside-diphosphate reductase beta chain: WJ16_02600.
Step 4: dGDP <=> dGTP. ATP + dGDP <=> ADP + dGTP (R01857, EC 2.7.4.6). Catalysed by nucleoside-diphosphate kinase: WJ16_09305.
Step 5: New starting compound: CDP => dCDP. dCDP + Thioredoxin disulfide + H2O <=> Thioredoxin + CDP (R02024, EC 1.17.4.1). Catalysed by ribonucleoside-diphosphate reductase alpha chain: WJ16_02595; ribonucleoside-diphosphate reductase beta chain: WJ16_02600.
Step 6: dCDP <=> dCTP. ATP + dCDP <=> ADP + dCTP (R02326, EC 2.7.4.6). Catalysed by nucleoside-diphosphate kinase: WJ16_09305.
Step 7: New starting compound: UDP <=> dUDP. dUDP + Thioredoxin disulfide + H2O <=> Thioredoxin + UDP (R02018, EC 1.17.4.1). Catalysed by ribonucleoside-diphosphate reductase alpha chain: WJ16_02595; ribonucleoside-diphosphate reductase beta chain: WJ16_02600.
Step 8: dUDP <=> dUTP. ATP + dUDP <=> ADP + dUTP (R02331, EC 2.7.4.6). Catalysed by nucleoside-diphosphate kinase: WJ16_09305.

Pyrimidine deoxyribonucleotide biosynthesis, UDP => dTTP (module M00938, complete in this genome):
Step 1: UDP <=> dUDP. Reaction R02018 (WJ16_02595, WJ16_02600), as in step 7 of module M00053.
Step 2: dUDP <=> dUTP. Reaction R02331 (WJ16_09305), as in step 8 of module M00053.
Step 3: dUTP => dUMP. dUTP + H2O <=> dUMP + Diphosphate (R02100, EC 3.6.1.23). Catalysed by dUTP diphosphatase: WJ16_12925.
Step 4: dUMP => dTMP. dUMP + 5,10-Methylenetetrahydrofolate <=> Dihydrofolate + dTMP (R02101, EC 2.1.1.45). Catalysed by thymidylate synthase: thyA (WJ16_05075).
Step 5: dTMP => dTDP. ATP + dTMP <=> ADP + dTDP (R02094, EC 2.7.4.9). Catalysed by dTMP kinase: tmk (WJ16_09690).
Step 6: dTDP <=> dTTP. ATP + dTDP <=> ADP + dTTP (R02093, EC 2.7.4.6). Catalysed by nucleoside-diphosphate kinase: WJ16_09305.

Guanine ribonucleotide biosynthesis, IMP => GDP,GTP (module M00050, complete in this genome):
Step 1: IMP => Xanthosine 5'-phosphate. IMP + NAD+ + H2O <=> Xanthosine 5'-phosphate + NADH + H+ (R01130, EC 1.1.1.205). Catalysed by IMP dehydrogenase: WJ16_10225.
Step 2: Xanthosine 5'-phosphate => GMP. ATP + Xanthosine 5'-phosphate + Ammonia <=> AMP + Diphosphate + GMP (R01230, EC 6.3.5.2). Catalysed by GMP synthase (glutamine-hydrolysing): WJ16_00360, guaA (WJ16_10215). Alternatively: ATP + Xanthosine 5'-phosphate + L-Glutamine + H2O <=> AMP + Diphosphate + GMP + L-Glutamate (R01231, EC 6.3.5.2). Catalysed by GMP synthase (glutamine-hydrolysing): WJ16_00360, guaA.
Step 3: GMP <=> GDP. ATP + GMP <=> ADP + GDP (R00332, EC 2.7.4.8). Catalysed by guanylate kinase: WJ16_04610.
Step 4: GDP <=> GTP. ATP + GDP <=> ADP + GTP (R00330, EC 2.7.4.6). Catalysed by nucleoside-diphosphate kinase: WJ16_09305.

Pyrimidine ribonucleotide biosynthesis, UMP => UDP/UTP,CDP/CTP (module M00052, complete in this genome):
Step 1: UMP <=> UDP. ATP + UMP <=> ADP + UDP (R00158, EC 2.7.4.22). Catalysed by uridylate kinase: WJ16_10355.
Step 2: UDP <=> UTP. ATP + UDP <=> ADP + UTP (R00156, EC 2.7.4.6). Catalysed by nucleoside-diphosphate kinase: WJ16_09305.
Step 3: UTP => CTP. ATP + UTP + Ammonia <=> ADP + Orthophosphate + CTP (R00571, EC 6.3.4.2). Catalysed by CTP synthase: pyrG (WJ16_10875). Alternatively: ATP + UTP + L-Glutamine + H2O <=> ADP + Orthophosphate + CTP + L-Glutamate (R00573, EC 6.3.4.2). Catalysed by CTP synthase: pyrG.
Step 4: CTP <=> CDP. ATP + CDP <=> ADP + CTP (R00570, EC 2.7.4.6). Catalysed by nucleoside-diphosphate kinase: WJ16_09305.

Adenine ribonucleotide degradation, AMP => Urate (module M00958, complete in this genome):
Step 1: AMP => IMP. Reaction R00181. No gene is listed for this step.
Step 2: IMP => Inosine. IMP + H2O <=> Inosine + Orthophosphate (R01126, EC 3.1.3.5). Catalysed by 5'/3'-nucleotidase: WJ16_09345, WJ16_20795.
Step 3: From the substrate of step 1: AMP => Adenosine. AMP + H2O <=> Adenosine + Orthophosphate (R00183, EC 3.1.3.5). Catalysed by 5'/3'-nucleotidase: WJ16_09345, WJ16_20795.
Step 4: Adenosine => Inosine. Adenosine + H2O <=> Inosine + Ammonia (R01560, EC 3.5.4.4). Catalysed by purine-nucleoside/S-methyl-5'-thioadenosine phosphorylase / adenosine deaminase: WJ16_09185.
Step 5: Inosine <=> Hypoxanthine. Inosine + Orthophosphate <=> Hypoxanthine + alpha-D-Ribose 1-phosphate (R01863, EC 2.4.2.1). Catalysed by purine-nucleoside/S-methyl-5'-thioadenosine phosphorylase / adenosine deaminase: WJ16_09185; purine/pyrimidine-nucleoside phosphorylase: WJ16_27390.
Step 6: Hypoxanthine => Xanthine. Hypoxanthine + NAD+ + H2O <=> Xanthine + NADH + H+ (R01768, EC 1.17.1.4). Catalysed by xanthine dehydrogenase small subunit: WJ16_03800; xanthine dehydrogenase large subunit: WJ16_03805.
Step 7: Xanthine => Urate. Xanthine + NAD+ + H2O <=> Urate + NADH + H+ (R02103, EC 1.17.1.4). Catalysed by xanthine dehydrogenase small subunit: WJ16_03800; xanthine dehydrogenase large subunit: WJ16_03805.

Adenine ribonucleotide biosynthesis, IMP => ADP,ATP (module M00049, complete in this genome):
Step 1: IMP => N6-(1,2-Dicarboxyethyl)-AMP. GTP + IMP + L-Aspartate <=> GDP + Orthophosphate + N6-(1,2-Dicarboxyethyl)-AMP (R01135, EC 6.3.4.4). Catalysed by adenylosuccinate synthase: WJ16_09235.
Step 2: N6-(1,2-Dicarboxyethyl)-AMP => AMP. N6-(1,2-Dicarboxyethyl)-AMP <=> Fumarate + AMP (R01083, EC 4.3.2.2). Catalysed by adenylosuccinate lyase: WJ16_02945.
Step 3: AMP <=> ADP. ATP + AMP <=> 2 ADP (R00127, EC 2.7.4.3). Catalysed by adenylate kinase: WJ16_13080.
Step 4: ADP <=> ATP. ATP + NDP <=> ADP + Nucleoside triphosphate (R00331, EC 2.7.4.6). Catalysed by nucleoside-diphosphate kinase: WJ16_09305.

Guanine ribonucleotide degradation, GMP => Urate (module M00959, complete in this genome):
Step 1: GMP => Guanosine. GMP + H2O <=> Guanosine + Orthophosphate (R01227, EC 3.1.3.5). Catalysed by 5'/3'-nucleotidase: WJ16_09345, WJ16_20795.
Step 2: Guanosine <=> Guanine. Guanosine + Orthophosphate <=> Guanine + alpha-D-Ribose 1-phosphate (R02147, EC 2.4.2.1). Catalysed by purine-nucleoside/S-methyl-5'-thioadenosine phosphorylase / adenosine deaminase: WJ16_09185; purine/pyrimidine-nucleoside phosphorylase: WJ16_27390.
Step 3: Guanine => Xanthine. Guanine + H2O <=> Xanthine + Ammonia (R01676, EC 3.5.4.3). Catalysed by guanine deaminase: WJ16_04735.
Step 4: Xanthine => Urate. Reaction R02103 (WJ16_03800, WJ16_03805), as in step 7 of module M00958.

Further reactions:
  AMP => Adenine. AMP + H2O <=> Adenine + D-Ribose 5-phosphate (R00182, EC 3.2.2.4). Catalysed by AMP nucleosidase: WJ16_23465.
  Adenine <=> AMP. AMP + Diphosphate <=> Adenine + 5-Phospho-alpha-D-ribose 1-diphosphate (R00190, EC 2.4.2.7). Catalysed by adenine phosphoribosyltransferase: WJ16_14185.
  Adenine => Hypoxanthine. Adenine + H2O <=> Hypoxanthine + Ammonia (R01244, EC 3.5.4.2). Catalysed by adenine deaminase: WJ16_04740.
  Hypoxanthine => IMP. IMP + Diphosphate <=> Hypoxanthine + 5-Phospho-alpha-D-ribose 1-diphosphate (R01132, EC 2.4.2.8). Catalysed by hypoxanthine phosphoribosyltransferase: WJ16_02570.
  dGTP => Deoxyguanosine. dGTP + H2O <=> Deoxyguanosine + Triphosphate (R01856, EC 3.1.5.1). Catalysed by dGTPase: WJ16_01600.
  dGMP => Deoxyguanosine. dGMP + H2O <=> Deoxyguanosine + Orthophosphate (R01968, EC 3.1.3.5). Catalysed by 5'/3'-nucleotidase: WJ16_09345, WJ16_20795.
  Guanine => GMP. GMP + Diphosphate <=> Guanine + 5-Phospho-alpha-D-ribose 1-diphosphate (R01229, EC 2.4.2.8). Catalysed by hypoxanthine phosphoribosyltransferase: WJ16_02570.
  dGMP <=> dGDP. ATP + dGMP <=> ADP + dGDP (R02090, EC 2.7.4.8). Catalysed by guanylate kinase: WJ16_04610.
  Cytosine => Uracil. Cytosine + H2O <=> Uracil + Ammonia (R00974, EC 3.5.4.1). Catalysed by cytosine/creatinine deaminase: WJ16_25675.
  Uracil => UMP. UMP + Diphosphate <=> Uracil + 5-Phospho-alpha-D-ribose 1-diphosphate (R00966, EC 2.4.2.9). Catalysed by uracil phosphoribosyltransferase: WJ16_11920; pyrimidine operon attenuation protein / uracil phosphoribosyltransferase: WJ16_03985.
  UMP => Uridine. UMP + H2O <=> Uridine + Orthophosphate (R00963, EC 3.1.3.5). Catalysed by 5'/3'-nucleotidase: WJ16_09345, WJ16_20795.
  Uridine <=> Uracil. Uridine + Orthophosphate <=> Uracil + alpha-D-Ribose 1-phosphate (R01876, EC 2.4.2.2). Catalysed by purine/pyrimidine-nucleoside phosphorylase: WJ16_27390.
  CMP => Cytidine. CMP + H2O <=> Cytidine + Orthophosphate (R00511, EC 3.1.3.5). Catalysed by 5'/3'-nucleotidase: WJ16_09345, WJ16_20795.
  CMP <=> CDP. ATP + CMP <=> ADP + CDP (R00512, EC 2.7.4.25). Catalysed by CMP/dCMP kinase: WJ16_04875.
  Cytidine => Uridine. Cytidine + H2O <=> Uridine + Ammonia (R01878, EC 3.5.4.5). Catalysed by cytidine deaminase: WJ16_16655.
  Cytidine <=> Cytosine. Cytidine + Orthophosphate <=> Cytosine + alpha-D-Ribose 1-phosphate (R02296, EC 2.4.2.2). Catalysed by purine/pyrimidine-nucleoside phosphorylase: WJ16_27390.
  dUMP => dUDP. ATP + dUMP <=> ADP + dUDP (R02098, EC 2.7.4.9). Catalysed by dTMP kinase: tmk.
  dUMP => Deoxyuridine. dUMP + H2O <=> Deoxyuridine + Orthophosphate (R02102, EC 3.1.3.5). Catalysed by 5'/3'-nucleotidase: WJ16_09345, WJ16_20795.
  dCMP => Deoxycytidine. dCMP + H2O <=> Deoxycytidine + Orthophosphate (R01664, EC 3.1.3.5). Catalysed by 5'/3'-nucleotidase: WJ16_09345, WJ16_20795.
  dCMP <=> dCDP. ATP + dCMP <=> ADP + dCDP (R01665, EC 2.7.4.25). Catalysed by CMP/dCMP kinase: WJ16_04875.
  Deoxycytidine => Deoxyuridine. Deoxycytidine + H2O <=> Deoxyuridine + Ammonia (R02485, EC 3.5.4.5). Catalysed by cytidine deaminase: WJ16_16655.
  dCTP => dUTP. dCTP + H2O <=> dUTP + Ammonia (R02325, EC 3.5.4.13). Catalysed by dCTP deaminase: dcd (WJ16_12515).
  dTMP => Thymidine. dTMP + H2O <=> Thymidine + Orthophosphate (R01569, EC 3.1.3.5). Catalysed by 5'/3'-nucleotidase: WJ16_09345, WJ16_20795.
  Thymidine <=> Thymine. Thymidine + Orthophosphate <=> Thymine + 2-Deoxy-D-ribose 1-phosphate (R01570, EC 2.4.2.2, 2.4.2.4). Catalysed by thymidine phosphorylase: WJ16_16650; purine/pyrimidine-nucleoside phosphorylase: WJ16_27390.
  dTTP => dTMP. dTTP + H2O <=> dTMP + Diphosphate (R11323, EC 3.6.1.-). Catalysed by nucleoside triphosphate pyrophosphatase: WJ16_11955.
  Adenosine <=> AMP. ATP + Adenosine <=> ADP + AMP (R00185, EC 2.7.1.20). Catalysed by adenosine kinase: WJ16_02615.
  Adenosine <=> Adenine. Adenosine + Orthophosphate <=> Adenine + alpha-D-Ribose 1-phosphate (R01561, EC 2.4.2.1). Catalysed by purine-nucleoside/S-methyl-5'-thioadenosine phosphorylase / adenosine deaminase: WJ16_09185; purine/pyrimidine-nucleoside phosphorylase: WJ16_27390.
  Xanthine => Xanthosine 5'-phosphate. Xanthosine 5'-phosphate + Diphosphate <=> Xanthine + 5-Phospho-alpha-D-ribose 1-diphosphate (R02142, EC 2.4.2.8). Catalysed by hypoxanthine phosphoribosyltransferase: WJ16_02570.
  Xanthosine 5'-phosphate => Xanthosine. Xanthosine 5'-phosphate + H2O <=> Xanthosine + Orthophosphate (R02719, EC 3.1.3.5). Catalysed by 5'/3'-nucleotidase: WJ16_09345, WJ16_20795.
  Xanthosine <=> Xanthine. Xanthosine + Orthophosphate <=> Xanthine + alpha-D-Ribose 1-phosphate (R02297, EC 2.4.2.1). Catalysed by purine/pyrimidine-nucleoside phosphorylase: WJ16_27390.
  UTP => UMP. UTP + H2O <=> UMP + Diphosphate (R00662, EC 3.6.1.-). Catalysed by nucleoside triphosphate pyrophosphatase: WJ16_11955.
  CTP => CMP. CTP + H2O <=> CMP + Diphosphate (R00515, EC 3.6.1.-). Catalysed by nucleoside triphosphate pyrophosphatase: WJ16_11955.
  XTP => Xanthosine 5'-phosphate. XTP + H2O <=> Xanthosine 5'-phosphate + Diphosphate (R02720, EC 3.6.1.66). Catalysed by XTP/dITP diphosphohydrolase: WJ16_04595.
  dIDP <=> dITP. ATP + dIDP <=> ADP + dITP (R03530, EC 2.7.4.6). Catalysed by nucleoside-diphosphate kinase: WJ16_09305.
  dITP => 2'-Deoxyinosine 5'-phosphate. dITP + H2O <=> 2'-Deoxyinosine 5'-phosphate + Diphosphate (R03531, EC 3.6.1.66). Catalysed by XTP/dITP diphosphohydrolase: WJ16_04595.
  2'-Deoxyinosine 5'-phosphate => Deoxyinosine. 2'-Deoxyinosine 5'-phosphate + H2O <=> Deoxyinosine + Orthophosphate (R12958, EC 3.1.3.5). Catalysed by 5'/3'-nucleotidase: WJ16_09345, WJ16_20795.
  IDP <=> ITP. ATP + IDP <=> ADP + ITP (R00722, EC 2.7.4.6). Catalysed by nucleoside-diphosphate kinase: WJ16_09305.
  dAMP <=> dADP. ATP + dAMP <=> ADP + dADP (R01547, EC 2.7.4.3). Catalysed by adenylate kinase: WJ16_13080.
  dAMP => Deoxyadenosine. dAMP + H2O <=> Deoxyadenosine + Orthophosphate (R02088, EC 3.1.3.5). Catalysed by 5'/3'-nucleotidase: WJ16_09345, WJ16_20795.

Modules complete in this genome:
  Adenine ribonucleotide biosynthesis, IMP => ADP,ATP (M00049)
  Guanine ribonucleotide biosynthesis, IMP => GDP,GTP (M00050)
  Pyrimidine ribonucleotide biosynthesis, UMP => UDP/UTP,CDP/CTP (M00052)
  Deoxyribonucleotide biosynthesis, ADP/GDP/CDP/UDP => dATP/dGTP/dCTP/dUTP (M00053)
  Pyrimidine deoxyribonucleotide biosynthesis, UDP => dTTP (M00938)
  Guanine ribonucleotide degradation, GMP => Urate (M00959)
  Adenine ribonucleotide degradation, AMP => Urate (M00958)
